AGORA2 Bifidobacterium breve CECT 7263: Propanoate metabolism
Organism: Bifidobacterium breve CECT 7263
7 reactions and 18 genes.

1. 2-Hydroxybutyrate:NAD+ Oxidoreductase (2HBO), EC 1.1.1.27
   2-Hydroxybutyrate + NAD+ <-> 2-Oxobutanoate + H+ + NADH  (cytosol)
   Genes: WP_003831847.1 or CECT7263_RS05435 or CECT7263_RS04585 or WP_003830428.1
   Rhea 36374; KEGG R01000; MetaNetX MNXR94796

2. 2-Oxobutanoate formate lyase (OBTFL), EC 2.3.1.54
   2-Oxobutanoate + CoA -> Formate + Propanoyl-CoA  (cytosol)
   Genes: CECT7263_RS00320
   MetaNetX MNXR3938

3. Propanoyl-CoA:acetyl-CoA C-acyltransferase (PPCOACAT)
   choloyl-CoA(4-) + Propanoyl-CoA <-> 3alpha,7alpha,12alpha-trihydroxy-24-oxo-5beta-cholestan-26-oyl-CoA(4-) + CoA  (cytosol)
   Genes: CECT7263_RS02900 or WP_003832622.1 or CECT7263_RS02895

4. Phosphate acetyltransferase (PTA2), EC 2.3.1.8
   phosphate + Propanoyl-CoA -> CoA + Propanoyl phosphate  (cytosol)
   Genes: WP_015438676.1 or CECT7263_RS05265
   MetaNetX MNXR4501

5. Propionate kinase (PPAKr), EC 2.7.2.1
   ADP + Propanoyl phosphate <-> ATP + Propionate  (cytosol)
   Genes: CECT7263_RS05270 or WP_003828955.1
   MetaNetX MNXR4375

6. Acetoacetyl Coenzyme A:Acetate Coa-Transferase (AACOAT), EC 6.2.1.16
   Acetoacetate + ATP + CoA -> Acetoacetyl-CoA + AMP + Diphosphate  (cytosol)
   Genes: (CECT7263_RS05860 or CECT7263_RS00855 or CECT7263_RS04055 or CECT7263_RS06405) and unknown gene
   Rhea 16120; KEGG R01357; MetaNetX MNXR95136

7. 3-Oxopropanoate:NADP+ oxidoreductase (decarboxylating, CoA-acetylating) (MMSAD5)
   CoA + 3-oxopropanoate + NADP+ <-> H+ + Malonyl-CoA + NADPH  (cytosol)
   Genes: CECT7263_RS03360 or WP_032739486.1
   MetaNetX MNXR8994

Genes: WP_003831847.1, CECT7263_RS05435, CECT7263_RS04585, WP_003830428.1, CECT7263_RS05860, CECT7263_RS00855, CECT7263_RS04055, CECT7263_RS06405, CECT7263_RS03360, WP_032739486.1, CECT7263_RS00320, CECT7263_RS05270, WP_003828955.1, CECT7263_RS02900, WP_003832622.1, CECT7263_RS02895, WP_015438676.1, CECT7263_RS05265